A KEGG organism pathway
Organism: Pedobacter sp. KBS0701 (Prokaryotes > Bacteria > Bacteroidota > Pedobacter) (part 6 of 7)
The steps and any description are KEGG's general ones. This genome's genes are matched to them by orthology.

Further reactions:
* 2-(alpha-Hydroxypropyl)thiamine diphosphate <=> Enzyme N6-(S-propyldihydrolipoyl)lysine. 2-(alpha-Hydroxypropyl)thiamine diphosphate + Enzyme N6-(lipoyl)lysine <=> Enzyme N6-(S-propyldihydrolipoyl)lysine + Thiamin diphosphate (R10997, EC 1.2.4.4). Catalysed by 2-oxoisovalerate dehydrogenase E1 component: FFJ24_018860.
* (S)-3-Methyl-2-oxopentanoic acid <=> L-Isoleucine. L-Isoleucine + NAD+ + H2O <=> (S)-3-Methyl-2-oxopentanoic acid + Ammonia + NADH + H+ (R02196, EC 1.4.1.9). Catalysed by leucine dehydrogenase: FFJ24_013730.
* (S)-3-Methyl-2-oxopentanoic acid <=> [Dihydrolipoyllysine-residue (2-methylpropanoyl)transferase] S-(2-methylbutanoyl)dihydrolipoyllysine. (S)-3-Methyl-2-oxopentanoic acid + Enzyme N6-(lipoyl)lysine <=> [Dihydrolipoyllysine-residue (2-methylpropanoyl)transferase] S-(2-methylbutanoyl)dihydrolipoyllysine + CO2 (R04225, EC 1.2.4.4). Catalysed by 2-oxoisovalerate dehydrogenase E1 component: FFJ24_018860.
* alpha-D-Glucose <=> D-Fructose (R00878, EC 5.3.1.5). Catalysed by xylose isomerase: xylA (FFJ24_020400).
* D-Fructose <=> D-Fructose 6-phosphate. ATP + D-Fructose <=> ADP + D-Fructose 6-phosphate (R00760, EC 2.7.1.4). Catalysed by fructokinase: FFJ24_003735, FFJ24_008445, FFJ24_018670.
* D-Fructose 1-phosphate <=> Glycerone phosphate. D-Fructose 1-phosphate <=> Glycerone phosphate + D-Glyceraldehyde (R02568, EC 4.1.2.13). Catalysed by fructose-bisphosphate aldolase, class II: fbaA.
* alpha-D-Glucose <=> beta-D-Glucose (R01602, EC 5.1.3.3). Catalysed by aldose 1-epimerase: FFJ24_006810, FFJ24_008050, FFJ24_011330, FFJ24_021365.
* beta-D-Glucose <=> beta-D-Glucose 6-phosphate. ATP + beta-D-Glucose <=> ADP + beta-D-Glucose 6-phosphate (R01600, EC 2.7.1.2). Catalysed by glucokinase: FFJ24_005165.
* beta-D-Glucose <=> beta-D-Glucose 6-phosphate. Polyphosphate + beta-D-Glucose <=> Polyphosphate + beta-D-Glucose 6-phosphate (R02187, EC 2.7.1.63). Catalysed by polyphosphate glucokinase: FFJ24_008925.
* alpha-D-Glucose <=> Dextrin. Dextrin + H2O <=> D-Glucose + Dextrin (R01791, EC 3.2.1.3). Catalysed by glucan 1,4-alpha-glucosidase: FFJ24_016180.
* CTP <=> CMP. CTP + H2O <=> CMP + Diphosphate (R00515, EC 3.6.1.-). Catalysed by nucleoside triphosphate pyrophosphatase: maf (FFJ24_003045).
* CMP <=> Cytidine. CMP + H2O <=> Cytidine + Orthophosphate (R00511, EC 3.1.3.5). Catalysed by 5'-nucleotidase: FFJ24_009225; 5'/3'-nucleotidase: surE.
* Cytidine <=> Uridine. Cytidine + H2O <=> Uridine + Ammonia (R01878, EC 3.5.4.5). Catalysed by cytidine deaminase: FFJ24_016800.
* Cytidine <=> Cytosine. Cytidine + Orthophosphate <=> Cytosine + alpha-D-Ribose 1-phosphate (R02296, EC 2.4.2.2). Catalysed by purine/pyrimidine-nucleoside phosphorylase: FFJ24_011680.
* CMP <=> Cytidine. ATP + Cytidine <=> ADP + CMP (R00513, EC 2.7.1.48). Catalysed by uridine kinase: FFJ24_012325.
* CMP <=> Cytidine. UTP + Cytidine <=> UDP + CMP (R00516). Catalysed by uridine kinase: FFJ24_012325.
* CMP <=> Cytidine. GTP + Cytidine <=> GDP + CMP (R00517, EC 2.7.1.48). Catalysed by uridine kinase: FFJ24_012325.
* CMP <=> Cytidine. dATP + Cytidine <=> dADP + CMP (R01548). Catalysed by uridine kinase: FFJ24_012325.
* CMP <=> Cytidine. dGTP + Cytidine <=> dGDP + CMP (R02091). Catalysed by uridine kinase: FFJ24_012325.
* CMP <=> Cytidine. dCTP + Cytidine <=> dCDP + CMP (R02371). Catalysed by uridine kinase: FFJ24_012325.
* CMP <=> Cytidine. dUTP + Cytidine <=> dUDP + CMP (R02372). Catalysed by uridine kinase: FFJ24_012325.
* CDP <=> CMP. ATP + CMP <=> ADP + CDP (R00512, EC 2.7.4.25). Catalysed by CMP/dCMP kinase: FFJ24_014835.
* dCTP <=> dUTP. dCTP + H2O <=> dUTP + Ammonia (R02325, EC 3.5.4.13). Catalysed by dCTP deaminase: FFJ24_020610.
* dUMP <=> dCMP. dCMP + H2O <=> dUMP + Ammonia (R01663, EC 3.5.4.12). Catalysed by dCMP deaminase: FFJ24_015385.
* L-Serine <=> Dehydroalanine. L-Serine <=> Dehydroalanine + H2O (R00590, EC 4.3.1.17). Catalysed by L-serine dehydratase: FFJ24_022505.
* L-Serine <=> L-Cysteine. L-Serine + Hydrogen sulfide <=> L-Cysteine + H2O (R00891, EC 4.2.1.22). Catalysed by cystathionine beta-synthase: FFJ24_004290.
* L-Serine <=> 5,10-Methylenetetrahydromethanopterin. L-Serine + 5,6,7,8-Tetrahydromethanopterin <=> 5,10-Methylenetetrahydromethanopterin + Glycine + H2O (R09099, EC 2.1.2.1). Catalysed by glycine hydroxymethyltransferase: FFJ24_019605.
* Chitin <=> N-Acetyl-D-glucosamine. Chitin + H2O <=> N-Acetyl-D-glucosamine + Chitin (R01206, EC 3.2.1.14). Catalysed by chitinase: FFJ24_018430.
* Chitin <=> Chitobiose. Chitin + H2O <=> Chitobiose + Chitin (R02334, EC 3.2.1.14). Catalysed by chitinase: FFJ24_018430.
* Chitobiose <=> N-Acetyl-D-glucosamine. Chitobiose + H2O <=> 2 N-Acetyl-D-glucosamine (R00022, EC 3.2.1.52). Catalysed by beta-N-acetylhexosaminidase: FFJ24_019240; hexosaminidase: FFJ24_011640, FFJ24_014865, FFJ24_025360.
* Uroporphyrinogen I <=> Coproporphyrinogen I. Uroporphyrinogen I <=> Coproporphyrinogen I + 4 CO2 (R04972, EC 4.1.1.37). Catalysed by uroporphyrinogen decarboxylase: hemE.
* Protoporphyrin <=> Magnesium protoporphyrin. ATP + Protoporphyrin + Magnesium cation + H2O <=> ADP + Orthophosphate + Magnesium protoporphyrin + 2 H+ (R03877, EC 6.6.1.1). Catalysed by magnesium chelatase subunit I: FFJ24_018680.
* Heme <=> Heme O. Heme + H2O + trans,trans-Farnesyl diphosphate <=> Heme O + Diphosphate (R07411, EC 2.5.1.141). Catalysed by heme o synthase: cyoE (FFJ24_018335).
* Hydroxyproline <=> L-1-Pyrroline-3-hydroxy-5-carboxylate. Hydroxyproline + NAD+ <=> L-1-Pyrroline-3-hydroxy-5-carboxylate + NADH + H+ (R03291, EC 1.5.1.2). Catalysed by pyrroline-5-carboxylate reductase: proC.
* Hydroxyproline <=> L-1-Pyrroline-3-hydroxy-5-carboxylate. Hydroxyproline + NADP+ <=> L-1-Pyrroline-3-hydroxy-5-carboxylate + NADPH + H+ (R03293, EC 1.5.1.2). Catalysed by pyrroline-5-carboxylate reductase: proC.
* alpha-D-Ribose 1-phosphate <=> D-Ribose 5-phosphate (R01057, EC 5.4.2.2). Catalysed by phosphoglucomutase: FFJ24_009060.
* UMP <=> UTP. UTP + H2O <=> UMP + Diphosphate (R00662, EC 3.6.1.-). Catalysed by nucleoside triphosphate pyrophosphatase: maf.
* UMP <=> Uridine. UMP + H2O <=> Uridine + Orthophosphate (R00963, EC 3.1.3.5). Catalysed by 5'-nucleotidase: FFJ24_009225; 5'/3'-nucleotidase: surE.
* UMP <=> Uracil. UMP + Diphosphate <=> Uracil + 5-Phospho-alpha-D-ribose 1-diphosphate (R00966, EC 2.4.2.9). Catalysed by uracil phosphoribosyltransferase: FFJ24_020140; pyrimidine operon attenuation protein / uracil phosphoribosyltransferase: pyrR (FFJ24_014895), FFJ24_025820.
* UMP <=> Uridine. UTP + Uridine <=> UDP + UMP (R00967). Catalysed by uridine kinase: FFJ24_012325.
* UMP <=> Uridine. GTP + Uridine <=> GDP + UMP (R00968, EC 2.7.1.48). Catalysed by uridine kinase: FFJ24_012325.
* UMP <=> Uridine. ITP + Uridine <=> IDP + UMP (R00970). Catalysed by uridine kinase: FFJ24_012325.
* UMP <=> Uridine. dGTP + Uridine <=> dGDP + UMP (R01880). Catalysed by uridine kinase: FFJ24_012325.
* UMP <=> Uridine. dTTP + Uridine <=> dTDP + UMP (R02097). Catalysed by uridine kinase: FFJ24_012325.
* UMP <=> Uridine. dCTP + Uridine <=> dCDP + UMP (R02327). Catalysed by uridine kinase: FFJ24_012325.
* UMP <=> Uridine. dUTP + Uridine <=> dUDP + UMP (R02332). Catalysed by uridine kinase: FFJ24_012325.
* Riboflavin <=> FMN. FMN + H2O <=> Riboflavin + Orthophosphate (R00548, EC 3.1.3.2). Catalysed by tartrate-resistant acid phosphatase type 5: FFJ24_006620.
* Thiamin diphosphate <=> Thiamin monophosphate. Thiamin diphosphate + H2O <=> Thiamin monophosphate + Orthophosphate (R00615, EC 3.6.1.-). Catalysed by ribosome biogenesis GTPase / thiamine phosphate phosphatase: rsgA.
* Thiamin diphosphate <=> Thiamin triphosphate. Thiamin diphosphate + ADP <=> Thiamin triphosphate + AMP (R11319, EC 2.7.4.3). Catalysed by adenylate kinase: FFJ24_016205.
* 1-Phosphatidyl-D-myo-inositol <=> Inositol 1-phosphate. 1-Phosphatidyl-D-myo-inositol + H2O <=> Inositol 1-phosphate + 1,2-Diacyl-sn-glycerol (R03332, EC 3.1.4.3). Catalysed by phospholipase C: FFJ24_022015.
* Inositol 1-phosphate <=> myo-Inositol. Inositol 1-phosphate + H2O <=> myo-Inositol + Orthophosphate (R01185, EC 3.1.3.25). Catalysed by myo-inositol-1(or 4)-monophosphatase: FFJ24_012425.
* myo-Inositol <=> 2,4,6/3,5-Pentahydroxycyclohexanone. myo-Inositol + NAD+ <=> 2,4,6/3,5-Pentahydroxycyclohexanone + NADH + H+ (R01183, EC 1.1.1.18). Catalysed by myo-inositol 2-dehydrogenase / D-chiro-inositol 1-dehydrogenase: FFJ24_014205.
* Menaquinone <=> Menaquinol. Menaquinone + H+ + NADH <=> Menaquinol + NAD+ (R02964, EC 1.6.5.2). Catalysed by NAD(P)H dehydrogenase (quinone): FFJ24_024330; NAD(P)H dehydrogenase (quinone): FFJ24_004510.
* 2-Polyprenyl-6-methoxy-1,4-benzoquinone <=> 2-Polyprenyl-3-methyl-6-methoxy-1,4-benzoquinone. 2-Polyprenyl-6-methoxy-1,4-benzoquinone + S-Adenosyl-L-methionine <=> 2-Polyprenyl-3-methyl-6-methoxy-1,4-benzoquinone + S-Adenosyl-L-homocysteine (R08774). Catalysed by demethylmenaquinone methyltransferase / 2-methoxy-6-polyprenyl-1,4-benzoquinol methylase: ubiE.
* Links Ubiquinol and Ubiquinone. 2 Ubiquinol + Oxygen + 4 H+ <=> 2 Ubiquinone + 2 H2O + 4 H+ (R11325, EC 7.1.1.7). Catalysed by cytochrome bd ubiquinol oxidase subunit I: FFJ24_013655; cytochrome bd ubiquinol oxidase subunit II: FFJ24_013650.
* meso-2,6-Diaminoheptanedioate <=> UDP-N-acetylmuramoyl-L-alanyl-gamma-D-glutamyl-meso-2,6-diaminopimelate. ATP + UDP-N-acetylmuramoyl-L-alanyl-D-glutamate + meso-2,6-Diaminoheptanedioate <=> ADP + Orthophosphate + UDP-N-acetylmuramoyl-L-alanyl-gamma-D-glutamyl-meso-2,6-diaminopimelate (R02788, EC 6.3.2.13). Catalysed by UDP-N-acetylmuramoyl-L-alanyl-D-glutamate--2,6-diaminopimelate ligase: FFJ24_001540.
* UDP-N-acetylmuramoyl-L-alanyl-gamma-D-glutamyl-meso-2,6-diaminopimelate <=> UDP-N-acetylmuramoyl-L-alanyl-D-glutamyl-6-carboxy-L-lysyl-D-alanyl-D-alanine. ATP + UDP-N-acetylmuramoyl-L-alanyl-gamma-D-glutamyl-meso-2,6-diaminopimelate + D-Alanyl-D-alanine <=> ADP + Orthophosphate + UDP-N-acetylmuramoyl-L-alanyl-D-glutamyl-6-carboxy-L-lysyl-D-alanyl-D-alanine (R04617, EC 6.3.2.10). Catalysed by Alr-MurF fusion protein: FFJ24_012950; UDP-N-acetylmuramoyl-tripeptide--D-alanyl-D-alanine ligase: FFJ24_021145.
* UDP-N-acetylmuramoyl-L-alanyl-D-glutamyl-6-carboxy-L-lysyl-D-alanyl-D-alanine <=> Undecaprenyl-diphospho-N-acetylmuramoyl-L-alanyl-D-glutamyl-meso-2,6-diaminopimeloyl-D-alanyl-D-alanine. UDP-N-acetylmuramoyl-L-alanyl-D-glutamyl-6-carboxy-L-lysyl-D-alanyl-D-alanine + di-trans,poly-cis-Undecaprenyl phosphate <=> UMP + Undecaprenyl-diphospho-N-acetylmuramoyl-L-alanyl-D-glutamyl-meso-2,6-diaminopimeloyl-D-alanyl-D-alanine (R05630, EC 2.7.8.13). Catalysed by phospho-N-acetylmuramoyl-pentapeptide-transferase: FFJ24_001545.
* Undecaprenyl-diphospho-N-acetylmuramoyl-L-alanyl-D-glutamyl-meso-2,6-diaminopimeloyl-D-alanyl-D-alanine <=> Undecaprenyl-diphospho-N-acetylmuramoyl-(N-acetylglucosamine)-L-alanyl-D-glutamyl-meso-2,6-diaminopimeloyl-D-alanyl-D-alanine. Undecaprenyl-diphospho-N-acetylmuramoyl-L-alanyl-D-glutamyl-meso-2,6-diaminopimeloyl-D-alanyl-D-alanine + UDP-N-acetyl-alpha-D-glucosamine <=> Undecaprenyl-diphospho-N-acetylmuramoyl-(N-acetylglucosamine)-L-alanyl-D-glutamyl-meso-2,6-diaminopimeloyl-D-alanyl-D-alanine + UDP (R05032, EC 2.4.1.227). Catalysed by UDP-N-acetylglucosamine--N-acetylmuramyl-(pentapeptide) pyrophosphoryl-undecaprenol N-acetylglucosamine transferase: murG (FFJ24_001565).
* Sucrose <=> D-Glucose + D-Fructose. Sucrose + H2O <=> D-Fructose + D-Glucose (R00801, EC 3.2.1.20, 3.2.1.26). Catalysed by alpha-glucosidase: FFJ24_000970, FFJ24_001755, FFJ24_005990, FFJ24_009475; beta-fructofuranosidase: FFJ24_003715.
* alpha,alpha-Trehalose <=> D-Glucose. alpha,alpha-Trehalose + H2O <=> 2 D-Glucose (R00010, EC 3.2.1.28). Catalysed by alpha,alpha-trehalase: treF (FFJ24_008465).
* UDP-glucose <=> alpha,alpha'-Trehalose 6-phosphate. UDP-glucose + alpha-D-Glucose 6-phosphate <=> UDP + alpha,alpha'-Trehalose 6-phosphate (R02737, EC 2.4.1.15). Catalysed by trehalose 6-phosphate synthase/phosphatase: FFJ24_004050.
* alpha,alpha'-Trehalose 6-phosphate <=> alpha,alpha-Trehalose. alpha,alpha'-Trehalose 6-phosphate + H2O <=> alpha,alpha-Trehalose + Orthophosphate (R02778, EC 3.1.3.12). Catalysed by trehalose 6-phosphate synthase/phosphatase: FFJ24_004050.
* Cellobiose <=> D-Glucose. Cellobiose + H2O <=> 2 D-Glucose (R00306, EC 3.2.1.21). Catalysed by beta-glucosidase: FFJ24_000985, FFJ24_006015, bglX, FFJ24_016095; beta-glucosidase: FFJ24_017160.
* Cellulose <=> Cellodextrin. Cellulose + H2O <=> Cellulose + Cellodextrin (R11307, EC 3.2.1.4). Catalysed by endoglucanase: FFJ24_016350, FFJ24_017840.
* Cellodextrin <=> Cellobiose. Cellodextrin + (n-2) H2O <=> (n-2) D-Glucose + Cellobiose (R02887, EC 3.2.1.21). Catalysed by beta-glucosidase: FFJ24_000985, FFJ24_006015, bglX, FFJ24_016095; beta-glucosidase: FFJ24_017160.
* Cellodextrin <=> Cellobiose (R11308, EC 3.2.1.4). Catalysed by endoglucanase: FFJ24_016350, FFJ24_017840.
* beta-D-Glucoside <=> D-Glucose. beta-D-Glucoside + H2O <=> D-Glucose + ROH (R03527, EC 3.2.1.21). Catalysed by beta-glucosidase: FFJ24_000985, FFJ24_006015, bglX, FFJ24_016095; beta-glucosidase: FFJ24_017160.
* D-Glucuronolactone <=> D-Glucarate. D-Glucuronolactone + NAD+ + 2 H2O <=> D-Glucarate + NADH + H+ (R02957, EC 1.2.1.3). Catalysed by aldehyde dehydrogenase (NAD+): FFJ24_022100.
* L-Arabinonate <=> 2-Dehydro-3-deoxy-L-arabinonate. L-Arabinonate <=> 2-Dehydro-3-deoxy-L-arabinonate + H2O (R02522, EC 4.2.1.25). Catalysed by L-arabonate dehydrase: FFJ24_008605.
* L-Arabinose <=> L-Ribulose (R01761, EC 5.3.1.4). Catalysed by L-arabinose isomerase: araA (FFJ24_008320).
* O-Succinyl-L-homoserine <=> 2-Oxobutanoate. O-Succinyl-L-homoserine + H2O <=> 2-Oxobutanoate + Succinate + Ammonia (R00999, EC 2.5.1.48). Catalysed by cystathionine gamma-synthase: FFJ24_007735.
* O-Succinyl-L-homoserine <=> L-Homocysteine. O-Succinyl-L-homoserine + Hydrogen sulfide <=> L-Homocysteine + Succinate (R01288, EC 2.5.1.48, 2.5.1.-). Catalysed by cystathionine gamma-synthase: FFJ24_007735; O-succinylhomoserine sulfhydrylase: FFJ24_013580.
* Indole-3-acetaldehyde <=> Indole-3-acetate. Indole-3-acetaldehyde + NAD+ + H2O <=> Indole-3-acetate + NADH + H+ (R02678, EC 1.2.1.3). Catalysed by aldehyde dehydrogenase (NAD+): FFJ24_022100.
* L-Formylkynurenine <=> Formylanthranilate. L-Formylkynurenine + H2O <=> Formylanthranilate + L-Alanine (R03936, EC 3.7.1.3). Catalysed by kynureninase: kynU.
* Anthranilate <=> L-Kynurenine. L-Kynurenine + H2O <=> Anthranilate + L-Alanine (R00987, EC 3.7.1.3). Catalysed by kynureninase: kynU.
* 3-Hydroxyanthranilate <=> Cinnavalininate. 2 3-Hydroxyanthranilate + 4 Oxygen <=> Cinnavalininate + 2 Superoxide + 2 Hydrogen peroxide + 2 H+ (R02670, EC 1.11.1.21, 1.11.1.6). Catalysed by catalase: FFJ24_016250; catalase-peroxidase: katG.
* Nicotinate D-ribonucleotide <=> Nicotinate D-ribonucleoside. Nicotinate D-ribonucleotide + H2O <=> Nicotinate D-ribonucleoside + Orthophosphate (R03346, EC 3.1.3.5). Catalysed by 5'-nucleotidase: FFJ24_009225; 5'/3'-nucleotidase: surE.
* Nicotinate D-ribonucleoside <=> Nicotinate. Nicotinate D-ribonucleoside + Orthophosphate <=> Nicotinate + alpha-D-Ribose 1-phosphate + H+ (R02295, EC 2.4.2.1). Catalysed by purine-nucleoside phosphorylase: FFJ24_017205.
* NAD+ <=> NADP+. ATP + NAD+ <=> ADP + NADP+ (R00104, EC 2.7.1.23). Catalysed by NAD+ kinase: FFJ24_015455.
* NAD+ <=> Nicotinamide. NAD+ + Histone N6-acetyl-L-lysine + H2O <=> Nicotinamide + Histone-L-lysine + O-Acetyl-ADP-ribose + H+ (R10633, EC 2.3.1.286). Catalysed by NAD-dependent protein deacetylase/lipoamidase: FFJ24_010945.
* NAD+ <=> Nicotinamide. NAD+ + Protein N6-acetyl-L-lysine + H2O <=> Nicotinamide + Protein lysine + O-Acetyl-ADP-ribose + H+ (R10634, EC 2.3.1.286). Catalysed by NAD-dependent protein deacetylase/lipoamidase: FFJ24_010945.
* dGDP <=> dGTP. dGTP + Pyruvate <=> dGDP + Phosphoenolpyruvate (R01858, EC 2.7.1.40). Catalysed by pyruvate kinase: pyk.
* dGDP <=> dGMP. ATP + dGMP <=> ADP + dGDP (R02090, EC 2.7.4.8). Catalysed by guanylate kinase: FFJ24_019220.
* dCDP <=> dCMP. ATP + dCMP <=> ADP + dCDP (R01665, EC 2.7.4.25). Catalysed by CMP/dCMP kinase: FFJ24_014835.
* 4-Methyl-2-oxopentanoate <=> L-Leucine. L-Leucine + H2O + NAD+ <=> 4-Methyl-2-oxopentanoate + Ammonia + NADH + H+ (R01088, EC 1.4.1.9). Catalysed by leucine dehydrogenase: FFJ24_013730.
* Links Enzyme N6-(lipoyl)lysine + 4-Methyl-2-oxopentanoate and [Dihydrolipoyllysine-residue (2-methylpropanoyl)transferase] S-(3-methylbutanoyl)dihydrolipoyllysine. 4-Methyl-2-oxopentanoate + Enzyme N6-(lipoyl)lysine <=> [Dihydrolipoyllysine-residue (2-methylpropanoyl)transferase] S-(3-methylbutanoyl)dihydrolipoyllysine + CO2 (R01702, EC 1.2.4.4). Catalysed by 2-oxoisovalerate dehydrogenase E1 component: FFJ24_018860.
* L-Alanine <=> Pyruvate. L-Alanine + NAD+ + H2O <=> Pyruvate + Ammonia + NADH + H+ (R00396, EC 1.4.1.1). Catalysed by alanine dehydrogenase: FFJ24_022230.
* L-Alanine <=> D-Alanine (R00401, EC 5.1.1.1). Catalysed by Alr-MurF fusion protein: FFJ24_012950.
* L-Citrulline <=> L-Arginine. L-Arginine + H2O <=> L-Citrulline + Ammonia (R00552, EC 3.5.3.6). Catalysed by arginine deiminase: FFJ24_009525.
* Indole <=> L-Tryptophan. L-Serine + Indole <=> L-Tryptophan + H2O (R00674, EC 4.2.1.20). Catalysed by tryptophan synthase alpha chain: FFJ24_012885; tryptophan synthase beta chain: trpB.
* Pyridoxal phosphate <=> Pyridoxamine phosphate. Pyridoxamine phosphate + H2O + Oxygen <=> Pyridoxal phosphate + Ammonia + Hydrogen peroxide (R00277, EC 1.4.3.5). Catalysed by pyridoxamine 5'-phosphate oxidase: pdxH.
* D-Gluconic acid <=> D-Glucono-1,5-lactone. D-Glucono-1,5-lactone + H2O <=> D-Gluconic acid (R01519, EC 3.1.1.17). Catalysed by gluconolactonase: FFJ24_013185.
* D-Glucono-1,5-lactone <=> beta-D-Glucose. beta-D-Glucose + NAD+ <=> D-Glucono-1,5-lactone + NADH + H+ (R01520, EC 1.1.1.47). Catalysed by glucose 1-dehydrogenase: FFJ24_012510.
* D-Glucono-1,5-lactone <=> beta-D-Glucose. beta-D-Glucose + NADP+ <=> D-Glucono-1,5-lactone + NADPH + H+ (R01521, EC 1.1.1.47). Catalysed by glucose 1-dehydrogenase: FFJ24_012510.
* D-Gluconic acid <=> 6-Phospho-D-gluconate. ATP + D-Gluconic acid <=> ADP + 6-Phospho-D-gluconate (R01737, EC 2.7.1.12). Catalysed by gluconokinase: FFJ24_025855.
* 2-Dehydro-3-deoxy-D-gluconate <=> (4S)-4,6-Dihydroxy-2,5-dioxohexanoate. 2-Dehydro-3-deoxy-D-gluconate + NAD+ <=> (4S)-4,6-Dihydroxy-2,5-dioxohexanoate + NADH + H+ (R01542, EC 1.1.1.127). Catalysed by 2-dehydro-3-deoxy-D-gluconate 5-dehydrogenase: FFJ24_000740.
* O-Phospho-L-serine <=> L-Cysteine. O-Phospho-L-serine + Hydrogen sulfide <=> L-Cysteine + Orthophosphate (R07274, EC 2.5.1.47). Catalysed by cysteine synthase: FFJ24_014000.
* Thiamine <=> 5-(2-Hydroxyethyl)-4-methylthiazole + 4-Amino-5-hydroxymethyl-2-methylpyrimidine. Thiamine + H2O <=> 4-Amino-5-hydroxymethyl-2-methylpyrimidine + 5-(2-Hydroxyethyl)-4-methylthiazole + H+ (R02133, EC 3.5.99.2). Catalysed by thiaminase (transcriptional activator TenA): FFJ24_024735.
* 4-Amino-5-aminomethyl-2-methylpyrimidine <=> 4-Amino-5-hydroxymethyl-2-methylpyrimidine. 4-Amino-5-aminomethyl-2-methylpyrimidine + H2O <=> 4-Amino-5-hydroxymethyl-2-methylpyrimidine + Ammonia (R09993, EC 3.5.99.2). Catalysed by thiaminase (transcriptional activator TenA): FFJ24_024735.
* Thymine <=> Thymidine. Thymidine + Orthophosphate <=> Thymine + 2-Deoxy-D-ribose 1-phosphate (R01570, EC 2.4.2.2). Catalysed by purine/pyrimidine-nucleoside phosphorylase: FFJ24_011680.
* Thymidine <=> dTMP. ATP + Thymidine <=> ADP + dTMP (R01567, EC 2.7.1.21). Catalysed by thymidine kinase: FFJ24_002195.
* dTTP <=> dTMP. dTTP + H2O <=> dTMP + Diphosphate (R11323, EC 3.6.1.-). Catalysed by nucleoside triphosphate pyrophosphatase: maf.
* Thymidine <=> dTMP. dTMP + H2O <=> Thymidine + Orthophosphate (R01569, EC 3.1.3.5). Catalysed by 5'-nucleotidase: FFJ24_009225; 5'/3'-nucleotidase: surE.
* 7,8-Diaminononanoate <=> 8-Amino-7-(carboxyamino)nonanoate. 7,8-Diaminononanoate + CO2 <=> 8-Amino-7-(carboxyamino)nonanoate (R12933, EC 6.3.3.3). Catalysed by dethiobiotin synthetase: bioD.
* 3-Hydroxypimeloyl-CoA <=> 3-Oxopimeloyl-CoA. 3-Hydroxypimeloyl-CoA + NAD+ <=> 3-Oxopimeloyl-CoA + NADH + H+ (R05305, EC 1.1.1.35). Catalysed by 3-hydroxyacyl-CoA dehydrogenase: FFJ24_018135.
* 3-Oxopimeloyl-CoA <=> Glutaryl-CoA. 3-Oxopimeloyl-CoA + CoA <=> Glutaryl-CoA + Acetyl-CoA (R05586, EC 2.3.1.16). Catalysed by acetyl-CoA acyltransferase: FFJ24_018130.
* Biotin <=> Biotinyl-5'-AMP. ATP + Biotin <=> Diphosphate + Biotinyl-5'-AMP (R01074, EC 6.3.4.15). Catalysed by BirA family transcriptional regulator, biotin operon repressor / biotin---[acetyl-CoA-carboxylase] ligase: FFJ24_021805.
* Biotinyl-5'-AMP <=> Holo-[carboxylase]. Biotinyl-5'-AMP + Apo-[carboxylase] <=> AMP + Holo-[carboxylase] (R05145, EC 6.3.4.15). Catalysed by BirA family transcriptional regulator, biotin operon repressor / biotin---[acetyl-CoA-carboxylase] ligase: FFJ24_021805.
* HCO3- <=> CO2. HCO3- + H+ <=> CO2 + H2O (R10092, EC 4.2.1.1). Catalysed by carbonic anhydrase: FFJ24_000745, FFJ24_017270.
* Starch <=> alpha-D-Glucose. Starch + H2O <=> D-Glucose + Starch (R01790, EC 3.2.1.3). Catalysed by glucan 1,4-alpha-glucosidase: FFJ24_016180.
* Starch <=> Dextrin. Starch <=> Dextrin + Maltose (R02112, EC 3.2.1.1). Catalysed by alpha-amylase: FFJ24_012140, FFJ24_014220.
* Maltodextrin <=> Maltose. Maltodextrin + H2O <=> Maltose (R11262, EC 3.2.1.1). Catalysed by alpha-amylase: FFJ24_012140, FFJ24_014220.
* Maltose <=> D-Glucose. Maltose + H2O <=> 2 D-Glucose (R00028, EC 3.2.1.20). Catalysed by alpha-glucosidase: FFJ24_000970, FFJ24_001755, FFJ24_005990, FFJ24_009475.
* Maltose <=> D-Glucose. Maltose + Orthophosphate <=> D-Glucose + beta-D-Glucose 1-phosphate (R01555, EC 2.4.1.8). Catalysed by maltose phosphorylase: FFJ24_025220.
* Tetrahydrobiopterin <=> 4a-Hydroxytetrahydrobiopterin. L-Phenylalanine + Tetrahydrobiopterin + Oxygen <=> L-Tyrosine + 4a-Hydroxytetrahydrobiopterin (R07211, EC 1.14.16.1). Catalysed by phenylalanine-4-hydroxylase: FFJ24_002735.
* Tetrahydrobiopterin <=> 7,8-Dihydrobiopterin. Tetrahydrobiopterin + NADP+ <=> 7,8-Dihydrobiopterin + NADPH + H+ (R11765, EC 1.5.1.3). Catalysed by dihydrofolate reductase: FFJ24_013605.
* O-Acetyl-L-serine <=> S-Sulfo-L-cysteine. O-Acetyl-L-serine + Thiosulfate <=> S-Sulfo-L-cysteine + Acetate (R03132, EC 2.5.1.144). Catalysed by S-sulfo-L-cysteine synthase (O-acetyl-L-serine-dependent): cysM (FFJ24_009270).
* Naringenin 7-O-beta-D-glucoside <=> Naringin. Naringin + H2O <=> Naringenin 7-O-beta-D-glucoside + beta-L-Rhamnose (R13064, EC 3.2.1.40). Catalysed by alpha-L-rhamnosidase: FFJ24_001835, FFJ24_008190, FFJ24_008230, FFJ24_008240, FFJ24_013280, FFJ24_021390.
* Naringenin <=> Naringenin 7-O-beta-D-glucoside. Naringenin 7-O-beta-D-glucoside + H2O <=> Naringenin + beta-D-Glucose (R13081, EC 3.2.1.21). Catalysed by beta-glucosidase: FFJ24_000985, FFJ24_006015, bglX, FFJ24_016095; beta-glucosidase: FFJ24_017160.
* L-2,4-Diaminobutanoate <=> 1,3-Diaminopropane. L-2,4-Diaminobutanoate <=> 1,3-Diaminopropane + CO2 (R07650, EC 4.1.1.86). Catalysed by L-2,4-diaminobutyrate decarboxylase: FFJ24_003975.
* (S)-4-Hydroxymandelonitrile <=> Dhurrin. Dhurrin + H2O <=> (S)-4-Hydroxymandelonitrile + beta-D-Glucose (R10035, EC 3.2.1.21). Catalysed by beta-glucosidase: FFJ24_000985, FFJ24_006015, bglX, FFJ24_016095; beta-glucosidase: FFJ24_017160.
* N-Acylsphingosine <=> Glucosylceramide. Glucosylceramide + H2O <=> D-Glucose + N-Acylsphingosine (R01498, EC 3.2.1.45). Catalysed by glucosylceramidase: FFJ24_017845.
* Reduced FMN <=> Prenylated FMNH2. Dimethylallyl phosphate + Reduced FMN <=> Prenylated FMNH2 + Orthophosphate (R11225, EC 2.5.1.129). Catalysed by flavin prenyltransferase: FFJ24_012440.
* L-Ribulose 5-phosphate <=> L-Ribulose. ATP + L-Ribulose <=> ADP + L-Ribulose 5-phosphate (R02439, EC 2.7.1.16). Catalysed by L-ribulokinase: FFJ24_008330.
* S-(Hydroxymethyl)glutathione <=> S-Formylglutathione. S-(Hydroxymethyl)glutathione + NAD+ <=> S-Formylglutathione + NADH + H+ (R06983, EC 1.1.1.284). Catalysed by S-(hydroxymethyl)glutathione dehydrogenase / alcohol dehydrogenase: FFJ24_016215.
* Molybdoenzyme molybdenum cofactor <=> Guanylyl molybdenum cofactor. Molybdoenzyme molybdenum cofactor + GTP <=> Guanylyl molybdenum cofactor + Diphosphate (R11581, EC 2.7.7.77). Catalysed by molybdenum cofactor guanylyltransferase: FFJ24_009395.
* Molybdoenzyme molybdenum cofactor <=> Cytidylyl molybdenum cofactor. Molybdoenzyme molybdenum cofactor + CTP <=> Cytidylyl molybdenum cofactor + Diphosphate (R11582, EC 2.7.7.76). Catalysed by molybdenum cofactor cytidylyltransferase: FFJ24_013085.
* 5-Oxoproline <=> L-Glutamate. ATP + 5-Oxoproline + 2 H2O <=> ADP + Orthophosphate + L-Glutamate (R00251, EC 3.5.2.9). Catalysed by 5-oxoprolinase (ATP-hydrolysing) subunit A: FFJ24_009295.
* Propanoate <=> Propanoyl-CoA. ATP + Propanoate + CoA <=> AMP + Diphosphate + Propanoyl-CoA (R00925, EC 6.2.1.1). Catalysed by acetyl-CoA synthetase: acs.
* Propanoate <=> Propanoyl phosphate. ATP + Propanoate <=> ADP + Propanoyl phosphate (R01353, EC 2.7.2.1). Catalysed by acetate kinase: FFJ24_009360.
* D-Tagatose 6-phosphate <=> D-Tagatose 1,6-bisphosphate. D-Tagatose 6-phosphate + ATP <=> D-Tagatose 1,6-bisphosphate + ADP (R03236, EC 2.7.1.11). Catalysed by 6-phosphofructokinase 1: pfkA.
* D-Tagatose 6-phosphate <=> D-Tagatose 1,6-bisphosphate. CTP + D-Tagatose 6-phosphate <=> CDP + D-Tagatose 1,6-bisphosphate (R03237, EC 2.7.1.11). Catalysed by 6-phosphofructokinase 1: pfkA.
* D-Tagatose 6-phosphate <=> D-Tagatose 1,6-bisphosphate. UTP + D-Tagatose 6-phosphate <=> UDP + D-Tagatose 1,6-bisphosphate (R03238, EC 2.7.1.11). Catalysed by 6-phosphofructokinase 1: pfkA.
* D-Tagatose 6-phosphate <=> D-Tagatose 1,6-bisphosphate. ITP + D-Tagatose 6-phosphate <=> IDP + D-Tagatose 1,6-bisphosphate (R03239, EC 2.7.1.11). Catalysed by 6-phosphofructokinase 1: pfkA.
* myo-Inositol 4-phosphate <=> myo-Inositol. myo-Inositol 4-phosphate + H2O <=> myo-Inositol + Orthophosphate (R01186, EC 3.1.3.25). Catalysed by myo-inositol-1(or 4)-monophosphatase: FFJ24_012425.
* Agmatine <=> N-Carbamoylputrescine. Agmatine + H2O <=> N-Carbamoylputrescine + Ammonia (R01416, EC 3.5.3.12). Catalysed by agmatine deiminase: FFJ24_015920.
* N-Carbamoylputrescine <=> Putrescine. N-Carbamoylputrescine + H2O <=> Putrescine + CO2 + Ammonia (R01152, EC 3.5.1.53). Catalysed by N-carbamoylputrescine amidase: FFJ24_015930.
* 4-Aminobutyraldehyde <=> 4-Aminobutanoate. 4-Aminobutyraldehyde + NADP+ + H2O <=> 4-Aminobutanoate + NADPH + H+ (R01986, EC 1.2.1.3). Catalysed by aldehyde dehydrogenase (NAD+): FFJ24_022100.
* 4-Aminobutyraldehyde <=> 4-Aminobutanoate. 4-Aminobutyraldehyde + NAD+ + H2O <=> 4-Aminobutanoate + NADH + H+ (R02549, EC 1.2.1.3). Catalysed by aldehyde dehydrogenase (NAD+): FFJ24_022100.
* 3,4-Dihydroxymandelaldehyde <=> 3,4-Dihydroxyphenylethyleneglycol. 3,4-Dihydroxyphenylethyleneglycol + NAD+ <=> 3,4-Dihydroxymandelaldehyde + NADH + H+ (R04880, EC 1.1.1.1). Catalysed by S-(hydroxymethyl)glutathione dehydrogenase / alcohol dehydrogenase: FFJ24_016215; alcohol dehydrogenase, propanol-preferring: adhP.
* L-Glutamate 5-semialdehyde <=> L-Glutamate. L-Glutamate 5-semialdehyde + NAD+ + H2O <=> L-Glutamate + NADH + H+ (R00245, EC 1.2.1.88). Catalysed by 1-pyrroline-5-carboxylate dehydrogenase: pruA.
* 3'-Phosphoadenylyl sulfate <=> Adenylyl sulfate. 3'-Phosphoadenylyl sulfate + H2O <=> Adenylyl sulfate + Orthophosphate (R00508, EC 3.1.3.7). Catalysed by bifunctional oligoribonuclease and PAP phosphatase NrnA: FFJ24_025340.
* D-Galactose <=> D-Tagatose (R13545, EC 5.3.1.4). Catalysed by L-arabinose isomerase: araA.
* Arabinan <=> L-Arabinose. Arabinan + H2O <=> Arabinan + L-Arabinose (R01762, EC 3.2.1.55). Catalysed by alpha-L-arabinofuranosidase: FFJ24_014080, FFJ24_014085, FFJ24_021395; arabinoxylan arabinofuranohydrolase: FFJ24_000925, FFJ24_000930, FFJ24_000980.
* Lactose <=> alpha-D-Glucose + D-Galactose. Lactose + H2O <=> alpha-D-Glucose + D-Galactose (R01678, EC 3.2.1.23). Catalysed by beta-galactosidase: FFJ24_000785, FFJ24_004745, FFJ24_005385, FFJ24_008100, FFJ24_008250, FFJ24_013150.
* Raffinose <=> Sucrose. Raffinose + H2O <=> D-Galactose + Sucrose (R01103, EC 3.2.1.22). Catalysed by alpha-galactosidase: FFJ24_005985, FFJ24_009210, FFJ24_009215, FFJ24_012720.
* Raffinose <=> Melibiose. Raffinose + H2O <=> Melibiose + D-Fructose (R02410, EC 3.2.1.26). Catalysed by beta-fructofuranosidase: FFJ24_003715.
* Melibiose <=> D-Glucose. Melibiose + H2O <=> D-Galactose + D-Glucose (R01101, EC 3.2.1.22). Catalysed by alpha-galactosidase: FFJ24_005985, FFJ24_009210, FFJ24_009215, FFJ24_012720.
* Stachyose <=> D-Gal alpha 1->6D-Gal alpha 1->6D-Glucose. Stachyose + H2O <=> D-Gal alpha 1->6D-Gal alpha 1->6D-Glucose + D-Fructose (R03635, EC 3.2.1.26). Catalysed by beta-fructofuranosidase: FFJ24_003715.
* D-Gal alpha 1->6D-Gal alpha 1->6D-Glucose <=> D-Galactose. D-Gal alpha 1->6D-Gal alpha 1->6D-Glucose + H2O <=> D-Galactose + Melibiose (R05549, EC 3.2.1.22). Catalysed by alpha-galactosidase: FFJ24_005985, FFJ24_009210, FFJ24_009215, FFJ24_012720.
* Raffinose <=> Stachyose. Stachyose + H2O <=> Raffinose + D-Galactose (R03634, EC 3.2.1.22). Catalysed by alpha-galactosidase: FFJ24_005985, FFJ24_009210, FFJ24_009215, FFJ24_012720.
* sn-Glycerol 3-phosphate <=> Glycerone phosphate. sn-Glycerol 3-phosphate + NAD+ <=> Glycerone phosphate + NADH + H+ (R00842, EC 1.1.1.94). Catalysed by glycerol-3-phosphate dehydrogenase (NAD(P)+): FFJ24_017120.
* sn-Glycerol 3-phosphate <=> Glycerone phosphate. sn-Glycerol 3-phosphate + NADP+ <=> Glycerone phosphate + NADPH + H+ (R00844, EC 1.1.1.94). Catalysed by glycerol-3-phosphate dehydrogenase (NAD(P)+): FFJ24_017120.
* sn-Glycerol 3-phosphate <=> Glycerol. ATP + Glycerol <=> ADP + sn-Glycerol 3-phosphate (R00847, EC 2.7.1.30). Catalysed by glycerol kinase: glpK (FFJ24_007440).

This pathway is Metabolic pathways - Pedobacter sp. KBS0701.
KEGG pathway pek01100
